Alternate Carbon and Nitrogen source, Amines and Polyamines Metabolism in an organism or community that the file does not name
Subsystem of P3_A12 (Mvgnu/glyclact), a genome-scale metabolic model of an organism or community that the file does not name. It holds 6 reactions.
The model file names no subsystems; reactions are grouped by the subsystem or pathway that their identifiers have in BiGG, VMH, KEGG or MetaCyc, so a group may be only a fragment of its pathway.

1. CHOLINE-SULFATASE-RXN (CHOLSH), EC 3.1.6.6
   Choline sulfate + H2O → Choline + H+ + Sulfate  (cytosol)

2. Carnitine 3 dehydrogenase (CRNDH)
   L-Carnitine + NAD+ → 3 dehydrocarnitine + H+ + NADH  (cytosol)

3. 3 oxoacid CoA transferase  Succinyl CoA dehydrocarnitine (OCOAT4)
   3 dehydrocarnitine + Succinyl-CoA → 3 dehydrocarnitine coenzyme A + Succinate  (cytosol)

4. Glycine betaine CoA C acetyltransferase (GLYBACT1r)
   CoA + 3 dehydrocarnitine coenzyme A ⇌ Acetyl-CoA + Glycine betaine coenzyme A  (cytosol)

5. Glycine betaine CoA thioesterase (GLYBCOAT)
   Glycine betaine coenzyme A + H2O → CoA + Glycine betaine + H+  (cytosol)

6. Gamma glutamyl gamma aminobutyric acid dehydrogenase (GGGABADxr)
   Gamma-glutamyl-gamma-butyraldehyde + H2O + NAD+ ⇌ Gamma-glutamyl-gamma aminobutyric acid + 2 H+ + NADH  (cytosol)